One subsystem of 83332.12 (emmamglass/ProbioticsAndWomensHealth), a genome-scale metabolic model of Mycobacterium tuberculosis H37Rv: 6 reactions and 7 genes.
The model file names no subsystems; reactions are grouped by the subsystem or pathway that their identifiers have in BiGG, VMH, KEGG or MetaCyc, so a group may be only a fragment of its pathway.
The model names genes by KEGG entries, such as mtu:Rv2394. These are probably homologs, not this organism's own genes.

1. 3-Sulfino-L-alanine carboxy-lyase, EC 4.1.1.15, 4.1.1.29
   H+ + 3-Sulfinoalanine → Hypotaurine + CO2  (cytosol)
   Genes: mtu:Rv3432c

2. 3-Sulfo-L-Alanine Carboxy-Lyase (Taurine-Forming), EC 4.1.1.-, 4.1.1.15, 4.1.1.29
   H+ + L-Cysteate → CO2 + Taurine  (cytosol)
   Genes: mtu:Rv3432c

3. (5-L-Glutamyl)-Peptide:Taurine 5-Glutamyltransferase, EC 2.3.2.2
   Taurine + (5-L-Glutamyl)-peptide ⇌ 5-Glutamyl-taurine + Peptide  (cytosol)
   Genes: mtu:Rv2394 or mbx:BCGT_0573

4. Taurine, 2-oxoglutarate:O2 oxidoreductase (sulfite-forming), EC 1.14.11.17
   O2 + 2-Oxoglutarate + Taurine → Aminoacetaldehyde + CO2 + Succinate + Sulfite  (cytosol)
   Genes: sur:STAUR_1688 or acd:AOLE_09570

5. Acetyl-Coa:Phosphate Acetyltransferase, EC 2.3.1.8
   Phosphate + Acetyl-CoA ⇌ Acetylphosphate + CoA  (cytosol)
   Genes: mtu:Rv0408

6. Acetate Kinase (Ec:2.7.2.1), EC 2.7.2.15
   ATP + Acetate ⇌ ADP + Acetylphosphate  (cytosol)
   Genes: mtu:Rv0409

Subsystem: Taurine and hypotaurine metabolism